# Triacylglycerol Metabolism TG(10:0/14:1(9Z)/18:1(9Z)) (SMP0006768, PW007626)

Organism: Saccharomyces cerevisiae
Category: Metabolite Pathway / Metabolic

## Summary
A triglyceride (TG, triacylglycerol, TAG, or triacylglyceride) is an ester derived from glycerol and three fatty acids. The biosynthesis of triacylglycerol is localized to the endoplasmic reticulum membrane and starts with glycerol 3-phosphate reacting with acyl-CoA through a glycerol-3-phosphate O-acyltransferase resulting in the release of lysophosphatidic acid (LPA). This, in turn, reacts with an acyl-CoA through a lipase complex resulting in the release of CoA and phosphatidic acid. Phosphatidic acid reacts with water through a phosphatidic acid phosphohydrolase 1 resulting in the release of a phosphate and a diacylglycerol. This reaction can be reversed through a CTP-dependent diacylglycerol kinase. The diacylglycerol reacts in the endoplasmic reticulum with an acyl-CoA through a diacylglycerol O-acyltransferase resulting in the release of coenzyme A and a triacylglycerol. Triacylglycerol metabolism begins with a reaction with water through lipase resulting in the release of a fatty acid, hydrogen ion, and a diacylglycerol. Diacylglycerol then reacts with a lipase 3 resulting in the release of a fatty acid and a monoacylglycerol. Monoacylglycerol reacts with monoglyceride lipase resulting in the release of a fatty acid in glycerol.

## Steps
1. long-chain fatty acyl-CoA + Glycerol 3-phosphate => Coenzyme A + LPA(10:0/0:0); enzyme: Glycerol-3-phosphate O-acyltransferase (GPT2, SCT1); EC 2.3.1.15,2.3.1.42
2. LPA(10:0/0:0) + long-chain fatty acyl-CoA => Coenzyme A + PA(10:0/18:1(9Z)); enzyme: oleoyl-CoA: lysophosphatidate acyltransferase (LOA1, ALE1, TGL4, SLC1, TGL5); EC 2.3.1.23,2.3.1.51
3. Water + PA(10:0/18:1(9Z)) => DG(10:0/18:1(9Z)/0:0) + Phosphate; enzyme: Phosphatidic acid phosphohydrolase 1 (PAH1); EC 3.1.3.4
4. DG(10:0/18:1(9Z)/0:0) + long-chain fatty acyl-CoA => Coenzyme A + TG(10:0/14:1(9Z)/18:1(9Z)); enzyme: Diacylglycerol O-acyltransferase 1 (DGA1); EC 2.3.1.20,2.3.1.22
5. Water + TG(10:0/14:1(9Z)/18:1(9Z)) => DG(10:0/18:1(9Z)/0:0) + Hydrogen Ion + Fatty Acid; enzyme: triacylglycerol lipase complex (TGL3, TGL4, TGL5, TGL1, TGL2); EC 3.1.1.13
6. Cytidine triphosphate + DG(10:0/18:1(9Z)/0:0) => CDP + Hydrogen Ion + PA(10:0/18:1(9Z)); enzyme: CTP-dependent diacylglycerol kinase 1 (DGK1); EC 2.7.1.174
7. Water + DG(10:0/18:1(9Z)/0:0) => Palmitic acid + MG(14:1(9Z)/0:0/0:0) + Hydrogen Ion; enzyme: Lipase 3 (TGL3); EC 3.1.1.3
8. MG(14:1(9Z)/0:0/0:0) + DG(10:0/18:1(9Z)/0:0) => TG(10:0/14:1(9Z)/18:1(9Z))
9. Water + MG(14:1(9Z)/0:0/0:0) => Glycerol + Palmitic acid + Hydrogen Ion; enzyme: Monoglyceride lipase (YJU3); EC 3.1.1.23
10. long-chain fatty acyl-CoA + Glycerol 3-phosphate => Coenzyme A + LPA(10:0/0:0); enzyme: glycerol-3-phosphate O-acyltransferase / dihydroxyacetone phosphate acyltransferase (GPT2); EC 2.3.1.15,2.3.1.42

## Proteins
Lipase 3 (TGL3, P40308); Lipase 2 (TGL2, P54857); Lipase 5 (TGL5, Q12043); Lipase 4 (TGL4, P36165); Diacylglycerol O-acyltransferase 1 (DGA1, Q08650); Sterol esterase TGL1 (TGL1, P34163); Monoglyceride lipase (YJU3, P28321); Glycerol-3-phosphate O-acyltransferase 2 (GPT2, P36148); Glycerol-3-phosphate O-acyltransferase 1 (SCT1, P32784); acyl-CoA:lyso-phospholipid acyltransferase (ALE1, Q08548); Probable 1-acyl-sn-glycerol-3-phosphate acyltransferase (SLC1, P33333); Lysophosphatidic acid:oleoyl-CoA acyltransferase 1 (LOA1, Q06508); glycerol-3-phosphate O-acyltransferase / dihydroxyacetone phosphate acyltransferase (GPT2, P36148); CTP-dependent diacylglycerol kinase 1 (DGK1, Q12382); Phosphatidic acid phosphohydrolase 1 (PAH1, P32567)

## Metabolites
CDP; Coenzyme A; Cytidine triphosphate; DG(10:0/18:1(9Z)/0:0); Fatty Acid; Glycerol; Glycerol 3-phosphate; Hydrogen Ion; LPA(10:0/0:0); MG(14:1(9Z)/0:0/0:0); PA(10:0/18:1(9Z)); Palmitic acid; Phosphate; TG(10:0/14:1(9Z)/18:1(9Z)); Water; long-chain fatty acyl-CoA

## References
PMID 10515935, PMID 16916618, PMID 16267052, PMID 11544256, PMID 8196765, PMID 24374639, PMID 7608137, PMID 1332308, PMID 9169874, PMID 8972579, PMID 8203164, PMID 8408076, PMID 9169867, PMID 9200815